Transport reactions in Homo sapiens (part 20 of 22)
Subsystem of Generic genome-scale metabolic model of Homo sapiens (QuantitativeBiology/ai-hackathon-humangem), a genome-scale metabolic model of Homo sapiens. It holds 4018 reactions and 538 genes.

reaction | equation | compartment | EC | gene rule | PMID
MAR11771: Transport of 17Alpha-Hydroxypregnenolone, Extracellular | 17alpha-hydroxypregnenolone [cytosol] + ATP [cytosol] + H2O [cytosol] → 17alpha-hydroxypregnenolone [extracellular] + ADP [cytosol] + H+ [cytosol] + Pi [cytosol] | several | - | ABCB1 | 15290871
MAR11772: Transport of 5Alpha-Pregnane-3, 20-Dione, Extracellular | 5alpha-pregnane-3,20-dione [cytosol] + ATP [cytosol] + H2O [cytosol] → 5alpha-pregnane-3,20-dione [extracellular] + ADP [cytosol] + H+ [cytosol] + Pi [cytosol] | several | - | ABCB1 | 15290871
MAR11773: Transport of Pregnenolone Sulfate, Extracellular | ATP [cytosol] + H2O [cytosol] + pregnenolone sulfate [cytosol] → ADP [cytosol] + H+ [cytosol] + Pi [cytosol] + pregnenolone sulfate [extracellular] | several | - | ABCB1 | 15290871
MAR11774: Transport of 17Alpha-Hydroxypregnenolone Sulfate, Extracellular | 17alpha-hydroxypregnenolone sulfate [cytosol] + ATP [cytosol] + H2O [cytosol] → 17alpha-hydroxypregnenolone sulfate [extracellular] + ADP [cytosol] + H+ [cytosol] + Pi [cytosol] | several | - | ABCB1 | 15290871
MAR11778: Transport (ATP-Dependent) into Extracellular Space | 4-hydroxy-2-nonenal [cytosol] + ATP [cytosol] + H2O [cytosol] → 4-hydroxy-2-nonenal [extracellular] + ADP [cytosol] + H+ [cytosol] + Pi [cytosol] | several | 7.6.2.2 | ABCC1 | 17121932
MAR11779: Transport by Glut-5 Transporter into Extracellular Space | D-glucarate [extracellular] ⇌ D-glucarate [cytosol] | several | - | - | 23084044
MAR11780: 2-Hydroxyphenylacetate Proton Symport, Cytosol | 2-hydroxyphenylacetate [cytosol] + H+ [cytosol] ⇌ 2-hydroxyphenylacetate [extracellular] + H+ [extracellular] | several | 7.6.2.2 | SLC16A1 | 15686408
MAR11781: N (8)-Acetylspermidinium Transport, Cytosol | N8-acetylspermidine [cytosol] ⇌ N8-acetylspermidine [extracellular] | several | - | SLC22A1 | 23851697
MAR11782: Facilitated Diffusion Through Uniport Oct1 into Extracellular Space | N-methylhistamine [cytosol] ⇌ N-methylhistamine [extracellular] | several | 7.6.2.2 | SLC22A3 | 12883891, 16648665
MAR11783: Facilitated Diffusion Through Uniport Oct2 into Extracellular Space | N-methylsalsolinol [cytosol] ⇌ N-methylsalsolinol [extracellular] | several | - | SLC22A2 | 17460754
MAR11790: Transport by Pmat Transporter into Extracellular Space | H+ [cytosol] + N-methylsalsolinol [cytosol] ⇌ H+ [extracellular] + N-methylsalsolinol [extracellular] | several | 7.6.2.2 | SLC29A4 | 26376205
MAR11784: Facilitated Diffusion Through Uniport Oct2 into Extracellular Space | salsolinol [cytosol] ⇌ salsolinol [extracellular] | several | 7.6.2.2 | SLC22A2 | 17460754
MAR11785: Transport by Monocarboxylate Transporter-2 into Extracellular Space | 2-oxobutyrate [extracellular] + H+ [extracellular] ⇌ 2-oxobutyrate [cytosol] + H+ [cytosol] | several | - | SLC16A7 | 9786900, 17502341
MAR05348: transport of 2-oxobutyrate (cytosol to mitochondria) | 2-oxobutyrate [cytosol] + H+ [cytosol] → 2-oxobutyrate [mitochondria] + H+ [mitochondria] | several | - | SLC16A8 or SLC16A6 or SLC16A7 or SLC16A3 or SLC16A1 or SLC16A4 or SLC16A5 | 12107270, 12739169, 12829793, 17245649, 18375207, 8476015, 8557697, 9786900
MAR05349: transport of 2-oxobutyrate (cytosol to mitochondria) | 2-oxobutyrate [mitochondria] + H+ [inner mitochondria] → 2-oxobutyrate [cytosol] + H+ [mitochondria] | several | - | SLC16A8 or SLC16A6 or SLC16A7 or SLC16A3 or SLC16A1 or SLC16A4 or SLC16A5 | 17603022, 6240978, 7876265
MAR11786: Transport by ABCg2 into Extracellular Space | ATP [cytosol] + H2O [cytosol] + protoporphyrin [cytosol] → ADP [cytosol] + H+ [cytosol] + Pi [cytosol] + protoporphyrin [extracellular] | several | 7.6.2.2 | ABCG2 | 20705604
MAR11788: Tyraminium Proton Symport, Cytosol | H+ [cytosol] + tyramine [cytosol] ⇌ H+ [extracellular] + tyramine [extracellular] | several | 7.6.2.2 | SLC29A4 | 16099839
MAR11806: Tyraminium Transport, Cytosol | tyramine [cytosol] ⇌ tyramine [extracellular] | several | 7.6.2.2 | SLC22A2 or SLC22A3 or SLC22A1 | 16722235
MAR11789: Tryptaminium Transport, Cytosol | H+ [cytosol] + tryptamine [cytosol] ⇌ H+ [extracellular] + tryptamine [extracellular] | several | - | SLC29A4 | 16099839, 22396231
MAR11791: Transport in via Sodium Symport into Extracellular Space | Na+ [extracellular] + selenomethionine [extracellular] → Na+ [cytosol] + selenomethionine [cytosol] | several | - | (CLTRN and SLC6A19) or (ACE2 and SLC6A19) or SLC38A1 or SLC38A2 or SLC22A5 | 2723818
MAR11960: Assumed Passive Diffusion into Extracellular Space | selenomethionine [extracellular] ⇌ selenomethionine [cytosol] | several | - | - | -
MAR11793: Transport (ATP-Dependent) into Extracellular Space | 5(S)-HEPE [cytosol] + ATP [cytosol] + H2O [cytosol] → 5(S)-HEPE [extracellular] + ADP [cytosol] + H+ [cytosol] + Pi [cytosol] | several | - | ABCC1 or ABCC4 | 18353444, 23945567
MAR11794: Transport (ATP-Dependent) into Extracellular Space | 5,15-DiHETE [cytosol] + ATP [cytosol] + H2O [cytosol] → 5,15-DiHETE [extracellular] + ADP [cytosol] + H+ [cytosol] + Pi [cytosol] | several | 7.6.2.2 | ABCC1 or ABCC4 | 18353444, 23945567
MAR11795: Transport (ATP-Dependent) into Extracellular Space | 15-deoxy-prostaglandin J2 [cytosol] + ATP [cytosol] + H2O [cytosol] → 15-deoxy-prostaglandin J2 [extracellular] + ADP [cytosol] + H+ [cytosol] + Pi [cytosol] | several | - | ABCC1 or ABCC4 | 12835412, 18353444
MAR11796: Transport (ATP-Dependent) into Extracellular Space | 11-dehydro-thromboxane B2 [cytosol] + ATP [cytosol] + H2O [cytosol] → 11-dehydro-thromboxane B2 [extracellular] + ADP [cytosol] + H+ [cytosol] + Pi [cytosol] | several | 7.6.2.2 | ABCC1 or ABCC4 | 12835412, 18353444
MAR11801: Transport by Ent1/Ent2 into Extracellular Space | quinonoid dihydrobiopterin [extracellular] ⇌ quinonoid dihydrobiopterin [cytosol] | several | - | - | 20956085
MAR11802: Export Mediated by ATP Binding Cassette (ABC) Transporters | ATP [cytosol] + H2O [cytosol] + sphingosine-1-phosphate [cytosol] → ADP [cytosol] + H+ [cytosol] + Pi [cytosol] + sphingosine-1-phosphate [extracellular] | several | 7.6.2.2 | ABCC1 or ABCA1 | -
MAR11807: Facilitated Diffusion Through Uniport Octs Transporters into Extracellular Space | 1,3-diaminopropane [cytosol] ⇌ 1,3-diaminopropane [extracellular] | several | - | SLC22A2 or SLC22A3 or SLC22A1 | 23458604, 21128598
MAR11812: (3, 4-Dihydroxyphenyl)Acetate (Dopac) Transport, Cytosol | 3,4-dihydroxyphenylacetate [cytosol] ⇌ 3,4-dihydroxyphenylacetate [extracellular] | several | - | SLC22A8 or SLC22A6 | 14737013
MAR11813: 3, 4-Dihydroxymandelate Transport, Cytosol | 3,4-dihydroxymandelate [cytosol] ⇌ 3,4-dihydroxymandelate [extracellular] | several | - | SLC22A8 or SLC22A6 | 14737013
MAR11814: 5-Methoxytryptophol Transport, Cytosol | 5-methoxytryptophol [cytosol] ⇌ 5-methoxytryptophol [extracellular] | several | - | SLC22A8 or SLC22A6 | 14737013
MAR11816: Transport of Isobutyrylglycine into Cytosol | isobutyrylglycine [mitochondria] → isobutyrylglycine [cytosol] | several | - | - | 20836999
MAR11817: Transport of Isobutyrylglycine into Extracellular Space | isobutyrylglycine [cytosol] → isobutyrylglycine [extracellular] | several | 3.1.2.2 | - | 20836999
MAR11819: Transport of N-Acetyl-L-Cysteine into Cytosol | N-acetyl-L-cysteine [mitochondria] ⇌ N-acetyl-L-cysteine [cytosol] | several | - | - | -
MAR11820: Transport of N-Acetyl-L-Cysteine into Extracellular Space | N-acetyl-L-cysteine [cytosol] ⇌ N-acetyl-L-cysteine [extracellular] | several | - | - | -
MAR11822: Transport of Trans-4-Coumarate, Mitochondrial | 4-coumarate [mitochondria] ⇌ 4-coumarate [cytosol] | several | - | - | -
MAR11824: Transport of 4-Hydroxybenzoate, Extracellular Space | 4-hydroxybenzoate [cytosol] → 4-hydroxybenzoate [extracellular] | several | - | - | -
MAR11825: Transport of Succinic Semialdehyde, Mitochondrial | succinate semialdehyde [mitochondria] ⇌ succinate semialdehyde [cytosol] | several | - | - | -
MAR11826: Transport of Succinic Semialdehyde, Extracellular Space | succinate semialdehyde [cytosol] ⇌ succinate semialdehyde [extracellular] | several | 3.1.2.2 | - | -
MAR11828: Transport of 15(R)-HEPE, Endoplasmatic Reticulum, Active Transport | 15(R)-HEPE [endoplasmic reticulum] + ATP [endoplasmic reticulum] + H2O [endoplasmic reticulum] → 15(R)-HEPE [cytosol] + ADP [endoplasmic reticulum] + H+ [endoplasmic reticulum] + Pi [endoplasmic reticulum] | several | - | - | 24653705, 9831619, 5555776, 23104810
MAR11829: Transport of 15(R)-HEPE, Extracellular Space, Active Transport | 15(R)-HEPE [cytosol] + ATP [cytosol] + H2O [cytosol] → 15(R)-HEPE [extracellular] + ADP [cytosol] + H+ [cytosol] + Pi [cytosol] | several | 3.1.2.2 | - | 24653705, 9831619, 5555776, 23104810
MAR11831: Transport of Succinic Semialdehyde, Mitochondrial | ecgonine-methyl ester [endoplasmic reticulum] ⇌ ecgonine-methyl ester [cytosol] | several | - | - | -
MAR11832: Transport of Succinic Semialdehyde, Extracellular Space | ecgonine-methyl ester [cytosol] ⇌ ecgonine-methyl ester [extracellular] | several | - | - | -
MAR11834: transport of 12-hydroxy-arachidonate (cytosol to endoplasmic reticulum) | 12-hydroxy-arachidonate [endoplasmic reticulum] + ATP [endoplasmic reticulum] + H2O [endoplasmic reticulum] → 12-hydroxy-arachidonate [cytosol] + ADP [endoplasmic reticulum] + H+ [endoplasmic reticulum] + Pi [endoplasmic reticulum] | several | - | - | 9831619, 5555776, 23104810
MAR11835: Transport of 12 Hydroxy Arachidonic Acid, Extracellular Space, Active Transport | 12-hydroxy-arachidonate [cytosol] + ATP [cytosol] + H2O [cytosol] → 12-hydroxy-arachidonate [extracellular] + ADP [cytosol] + H+ [cytosol] + Pi [cytosol] | several | - | - | 9831619, 5555776, 23104810
MAR11837: transport of 18-hydroxy-arachidonate (cytosol to endoplasmic reticulum) | 18-hydroxy-arachidonate [endoplasmic reticulum] + ATP [endoplasmic reticulum] + H2O [endoplasmic reticulum] → 18-hydroxy-arachidonate [cytosol] + ADP [endoplasmic reticulum] + H+ [endoplasmic reticulum] + Pi [endoplasmic reticulum] | several | - | - | 9831619, 5555776, 23104810
MAR11838: Transport of 18 Hydroxy Arachidonic Acid, Extracellular Space, Active Transport | 18-hydroxy-arachidonate [cytosol] + ATP [cytosol] + H2O [cytosol] → 18-hydroxy-arachidonate [extracellular] + ADP [cytosol] + H+ [cytosol] + Pi [cytosol] | several | - | - | 9831619, 5555776, 23104810
MAR11840: Transport of Squalene, Endoplasmatic Reticulum, within Chylomicron | squalene [endoplasmic reticulum] → squalene [cytosol] | several | - | - | 10998465
MAR11841: Transport of Squalene, Extracellular Space, within Chylomicron | squalene [cytosol] → squalene [extracellular] | several | - | - | 10998465
MAR11845: Transport of 5-Guanidino-2-Oxopentanoic Acid, Peroxisomal | 5-guanidino-2-oxopentanoate [peroxisome] ⇌ 5-guanidino-2-oxopentanoate [cytosol] | several | - | PXMP2 | 19352492
MAR11846: Transport of 5-Guanidino-2-Oxopentanoic Acid, Extracellular | 5-guanidino-2-oxopentanoate [cytosol] ⇌ 5-guanidino-2-oxopentanoate [extracellular] | several | - | - | -
MAR11849: Transport of 3Beta-Hydroxyandrost-5-En-17-One | ATP [cytosol] + dehydroepiandrosterone [cytosol] + H2O [cytosol] → ADP [cytosol] + dehydroepiandrosterone [extracellular] + H+ [cytosol] + Pi [cytosol] | several | - | - | 15448171
MAR11851: Transport of 16Alpha-Hydroxydehydroepiandrosterone, Endoplasmatic Reticulum | 16alpha-hydroxydehydroepiandrosterone [endoplasmic reticulum] + ATP [cytosol] + H2O [cytosol] → 16alpha-hydroxydehydroepiandrosterone [cytosol] + ADP [cytosol] + H+ [cytosol] + Pi [cytosol] | several | - | - | 15290871
MAR11758: Transport of 16Alpha-Hydroxydehydroepiandrosterone, Extracellular | 16alpha-hydroxydehydroepiandrosterone [cytosol] + ATP [cytosol] + H2O [cytosol] → 16alpha-hydroxydehydroepiandrosterone [extracellular] + ADP [cytosol] + H+ [cytosol] + Pi [cytosol] | several | - | ABCB1 | 15290871
MAR11854: Transport of 5Alpha-Androstane-3, 17-Dione, Endoplasmatic Reticulum | 5alpha-androstane-3,17-dione [endoplasmic reticulum] + ATP [cytosol] + H2O [cytosol] → 5alpha-androstane-3,17-dione [cytosol] + ADP [cytosol] + H+ [cytosol] + Pi [cytosol] | several | - | - | 15290871
MAR11760: Transport of 5Alpha-Androstane-3, 17-Dione, Extracellular | 5alpha-androstane-3,17-dione [cytosol] + ATP [cytosol] + H2O [cytosol] → 5alpha-androstane-3,17-dione [extracellular] + ADP [cytosol] + H+ [cytosol] + Pi [cytosol] | several | - | ABCB1 | 15290871
MAR11857: Transport of Estrone, Extracellular | ATP [cytosol] + estrone [cytosol] + H2O [cytosol] → ADP [cytosol] + estrone [extracellular] + H+ [cytosol] + Pi [cytosol] | several | - | - | 15290871, 11105986
MAR11859: Transport of 2-Hydroxyestrone, Extracellular | 2-hydroxyestrone [cytosol] + ATP [cytosol] + H2O [cytosol] → 2-hydroxyestrone [extracellular] + ADP [cytosol] + H+ [cytosol] + Pi [cytosol] | several | - | - | 15290871, 11105986
MAR11872: transport of cholesterol-ester-palm (cytosol to endoplasmic reticulum) | cholesterol-ester-palm [endoplasmic reticulum] → cholesterol-ester-palm [cytosol] | several | - | - | 10998465
MAR11873: Transport of Cholesterol-Ester-Palm, Extracellular Space, within Lipoproteins | cholesterol-ester-palm [cytosol] → cholesterol-ester-palm [extracellular] | several | - | - | 10998465
MAR11877: transport of 24-hydroxycholesterol (cytosol to endoplasmic reticulum) | 24-hydroxycholesterol [endoplasmic reticulum] → 24-hydroxycholesterol [cytosol] | several | - | - | 10998465
MAR11878: transport of 24-hydroxycholesterol (cytosol to extracellular) | 24-hydroxycholesterol [cytosol] → 24-hydroxycholesterol [extracellular] | several | - | - | 10998465
MAR11880: Transport of 26-Hydroxycholesterol, Extracellular Space, within Lipoproteins | 26-hydroxycholesterol [cytosol] → 26-hydroxycholesterol [extracellular] | several | - | - | 10998465
MAR11882: Transport of 25-Hydroxycholesterol, Endoplasmatic Reticulum, within Lipoproteins | 25-hydroxycholesterol [endoplasmic reticulum] → 25-hydroxycholesterol [cytosol] | several | - | - | 10998465
MAR11883: Transport of 25-Hydroxycholesterol, Extracellular Space, within Lipoproteins | 25-hydroxycholesterol [cytosol] → 25-hydroxycholesterol [extracellular] | several | - | - | 10998465
MAR11885: Transport of Desmosterol, Endoplasmatic Reticulum, within Lipoproteins | desmosterol [endoplasmic reticulum] → desmosterol [cytosol] | several | - | - | 10998465
MAR11886: Transport of Desmosterol, Extracellular Space, within Lipoproteins | desmosterol [cytosol] → desmosterol [extracellular] | several | - | - | 10998465
MAR11890: Transport of 3-Iodo-L-Tyrosine | 3-iodo-L-tyrosine [cytosol] + Na+ [extracellular] ⇌ 3-iodo-L-tyrosine [extracellular] + Na+ [cytosol] | several | - | - | -
MAR11892: Transport of 3, 5-Diiodo-L-Tyrosine | 3,5-diiodo-L-tyrosine [cytosol] + Na+ [extracellular] ⇌ 3,5-diiodo-L-tyrosine [extracellular] + Na+ [cytosol] | several | - | - | -
MAR11894: Transport of 13-Cis-Retinoate | 13-cis-retinoate [cytosol] ⇌ 13-cis-retinoate [extracellular] | several | - | - | -
MAR11896: Transport of 9-Cis-Retinoate | 9-cis-retinoate [cytosol] ⇌ 9-cis-retinoate [extracellular] | several | - | - | -
MAR11900: 2, 5-Dihydroxybenzoate Diffusion, Cytosol | 2,5-dihydroxybenzoate [cytosol] ⇌ 2,5-dihydroxybenzoate [extracellular] | several | - | - | -
MAR11903: Formyl-N-Acetyl-5-Methoxykynurenamine Diffusion, Cytosol | formyl-N-acetyl-5-methoxykynurenamine [cytosol] ⇌ formyl-N-acetyl-5-methoxykynurenamine [extracellular] | several | - | - | -
MAR11905: Peroxynitrite Diffusion, Cytosol | peroxynitrite [cytosol] ⇌ peroxynitrite [extracellular] | several | - | - | 19267456
MAR11913: Transport of HomocysteineThiolactone | homocysteine-thiolactone [cytosol] ⇌ homocysteine-thiolactone [extracellular] | several | - | - | 22406444
MAR11915: Transport (ATP-Dependent) into Extracellular Space | ATP [cytosol] + gamma-glutamyl-cysteine [cytosol] + H2O [cytosol] → ADP [cytosol] + gamma-glutamyl-cysteine [extracellular] + H+ [cytosol] + Pi [cytosol] | several | - | - | 12897433
MAR11919: Melatonin Diffusion, Cytosol | melatonin [cytosol] → melatonin [extracellular] | several | - | - | 15649735
MAR11921: 6-Hydroxymelatonin Diffusion, Cytosol | 6-hydroxymelatonin [cytosol] → 6-hydroxymelatonin [extracellular] | several | - | - | -
MAR11924: Assumed Passive Diffusion into Extracellular Space | picolinic acid [cytosol] ⇌ picolinic acid [extracellular] | several | - | - | -
MAR11928: Assumed Passive Diffusion into Extracellular Space | uroporphyrin I [cytosol] ⇌ uroporphyrin I [extracellular] | several | - | - | -
MAR11931: Assumed Passive Diffusion into Extracellular Space | porphobilinogen [cytosol] ⇌ porphobilinogen [extracellular] | several | - | - | -
MAR11935: Assumed Passive Diffusion into Extracellular Space | propane-1,2-diol [cytosol] ⇌ propane-1,2-diol [extracellular] | several | - | - | -
MAR11937: Assumed Passive Diffusion into Extracellular Space | S-adenosylmethioninamine [cytosol] ⇌ S-adenosylmethioninamine [extracellular] | several | - | - | 12031851
MAR11939: Assumed Passive Diffusion into Extracellular Space | L-xylulose [cytosol] ⇌ L-xylulose [extracellular] | several | - | - | -
MAR11941: Assumed Passive Diffusion into Extracellular Space | D-xylulose [cytosol] ⇌ D-xylulose [extracellular] | several | - | - | -
MAR11943: Assumed Passive Diffusion into Extracellular Space | D-gluconic acid [cytosol] ⇌ D-gluconic acid [extracellular] | several | - | - | -
MAR11944: Assumed Passive Diffusion into Extracellular Space | malonic-dialdehyde [cytosol] ⇌ malonic-dialdehyde [extracellular] | several | - | - | 7132582
MAR11946: Assumed Passive Diffusion into Extracellular Space | Methanethiol [cytosol] ⇌ Methanethiol [extracellular] | several | - | - | -
MAR11950: Assumed Passive Diffusion into Extracellular Space | imidazole-4-acetate [extracellular] ⇌ imidazole-4-acetate [cytosol] | several | - | - | -
MAR11958: Passive Diffusion into Extracellular Space | sphinganine [extracellular] ⇌ sphinganine [cytosol] | several | - | - | 16009329, 25133174
MAR08737: transport of sphinganine (cytosol to endoplasmic reticulum) | sphinganine [cytosol] ⇌ sphinganine [endoplasmic reticulum] | several | - | - | -
MAR12100: transport of sphinganine (cytosol to nucleus) | sphinganine [cytosol] ⇌ sphinganine [nucleus] | several | - | - | 29937227, 32530796
MAR12101: Sphinganine Intracellular Transport | sphinganine [cytosol] ⇌ sphinganine [Golgi apparatus] | several | - | - | -
MAR11963: Assumed Passive Diffusion into Extracellular Space | 2-arachidonoylglycerol [cytosol] ⇌ 2-arachidonoylglycerol [extracellular] | several | - | - | 16808043, 25817877
MAR11968: Transport (ATP-Dependent) into Extracellular Space | 12,13-hydroxyoctadec-9(z)-enoate [cytosol] + ATP [cytosol] + H2O [cytosol] → 12,13-hydroxyoctadec-9(z)-enoate [extracellular] + ADP [cytosol] + H+ [cytosol] + Pi [cytosol] | several | - | - | 9831619, 5555776, 23104810
MAR11970: Transport (ATP-Dependent) into Extracellular Space | 9,10-hydroxyoctadec-12(Z)-enoate [cytosol] + ATP [cytosol] + H2O [cytosol] → 9,10-hydroxyoctadec-12(Z)-enoate [extracellular] + ADP [cytosol] + H+ [cytosol] + Pi [cytosol] | several | - | - | 9831619, 5555776, 23104810
MAR11973: Transport to Extracellular Space | fructose-1,6-bisphosphate [cytosol] ⇌ fructose-1,6-bisphosphate [extracellular] | several | - | - | -
MAR11976: Transport of Cocaine | cocaine [extracellular] ⇌ cocaine [cytosol] | several | - | - | -
MAR11977: Transport of Cocaine, Endoplasmic Reticulum | cocaine [cytosol] ⇌ cocaine [endoplasmic reticulum] | several | - | - | -
MAR11980: Transport of 5-Amino-2-Oxopentanoic Acid, Peroxisome | 5-amino-2-oxopentanoic acid [peroxisome] ⇌ 5-amino-2-oxopentanoic acid [cytosol] | several | - | PXMP2 | 19352492
MAR11979: Transport of 5-Amino-2-Oxopentanoic Acid, Extracellular | 5-amino-2-oxopentanoic acid [cytosol] ⇌ 5-amino-2-oxopentanoic acid [extracellular] | several | - | - | -
MAR11981: Transport of Lanosterol, Endoplasmic Reticulum | lanosterol [endoplasmic reticulum] → lanosterol [cytosol] | several | - | - | -
MAR11972: Transport of Lanosterol | lanosterol [cytosol] → lanosterol [extracellular] | several | - | - | 10998465
MAR11986: Transport of Apo B, Extracellular | apoB100 [cytosol] ⇌ apoB100 [extracellular] | several | - | - | -
MAR11989: Transport of Apo C1, Extracellular | apoC1 [cytosol] ⇌ apoC1 [extracellular] | several | - | - | -
MAR11992: Transport of Apo C2, Extracellular | apoC2 [cytosol] ⇌ apoC2 [extracellular] | several | - | - | -
MAR11995: Transport of Apo C3, Extracellular | apoC3 [cytosol] ⇌ apoC3 [extracellular] | several | - | - | -
MAR11998: Transport of Apo E, Extracellular | apoE [cytosol] ⇌ apoE [extracellular] | several | - | - | -
MAR12006: Dopamine 4-0-Sulfate Transport (Diffusion) | Dopamine 4-O-Sulphate [cytosol] → Dopamine 4-O-Sulphate [extracellular] | several | - | - | 23826355
MAR12008: Dopamine 4-O-Glucuronide Transport | ATP [cytosol] + H2O [cytosol] + Dopamine-4-O-Glucuronide [cytosol] → ADP [cytosol] + H+ [cytosol] + Pi [cytosol] + Dopamine-4-O-Glucuronide [extracellular] | several | 7.6.2.2 | ABCC1 | -
MAR12010: Dopamine 3-O-Glucuronide Transport | ATP [cytosol] + H2O [cytosol] + Dopamine-3-O-Glucuronide [cytosol] → ADP [cytosol] + H+ [cytosol] + Pi [cytosol] + Dopamine-3-O-Glucuronide [extracellular] | several | 7.6.2.2 | ABCC1 | 8640791
MAR12013: Transport of 5-S-Glutathionyl-L-Dopa | 5-S-glutathionyl-L-dopa [cytosol] + ATP [cytosol] + H2O [cytosol] → 5-S-glutathionyl-L-dopa [extracellular] + ADP [cytosol] + H+ [cytosol] + Pi [cytosol] | several | 7.6.2.2 | RALBP1 or ABCC1 | 9164836
MAR12016: Transport of 5-S-Cysteinyldopa | 5-S-cysteinyldopa [cytosol] ⇌ 5-S-cysteinyldopa [extracellular] | several | - | - | -
MAR12025: Transport of 4-S-Glutathionyl-5, 6-Dihydroxyindoline | 5-S-glutathionyl-aminochrome reduced [cytosol] + ATP [cytosol] + H2O [cytosol] → 5-S-glutathionyl-aminochrome reduced [extracellular] + ADP [cytosol] + H+ [cytosol] + Pi [cytosol] | several | - | - | -
MAR12027: Transport of 5-S-Cysteinyldopamine | 5-S-Cysteinyldopamine [cytosol] ⇌ 5-S-Cysteinyldopamine [extracellular] | several | - | - | -
MAR12029: Transport of 5-S-Glutathionyl-Dopamine | 5-S-glutathionyl-dopamine [cytosol] + ATP [cytosol] + H2O [cytosol] → 5-S-glutathionyl-dopamine [extracellular] + ADP [cytosol] + H+ [cytosol] + Pi [cytosol] | several | 7.6.2.2 | RALBP1 or ABCC1 | -
MAR12031: Transport of 6, 7-Dihydroxy-1, 2, 3, 4-Tetrahydroisoquinoline | 6,7-dihydroxy-1,2,3,4-tetrahydroisoquinoline [cytosol] ⇌ 6,7-dihydroxy-1,2,3,4-tetrahydroisoquinoline [extracellular] | several | - | - | 8420138
MAR12033: Transport of 6, 7-Dihydroxy-1, 2, 3, 4-Tetrahydroisoquinoline | 1,2-dehydrosalsolinol [cytosol] ⇌ 1,2-dehydrosalsolinol [extracellular] | several | - | - | 8420138
MAR12045: Ganglioside Ga1 (Asialo Gm1) Endocytosis | GA1 [extracellular] → GA1 [lysosome] | several | - | - | -
MAR12046: Ganglioside Gm1A Endocytosis | GM1alpha [extracellular] → GM1alpha [lysosome] | several | - | - | -
MAR12047: Ganglioside Gm2A Endocytosis | GM2alpha [extracellular] → GM2alpha [lysosome] | several | - | - | -
MAR12051: Ganglioside Gd3 Endocytosis | GD3 [extracellular] → GD3 [Golgi apparatus] | several | - | - | -
MAR12052: Ganglioside Gd3 Endocytosis | GD3 [extracellular] → GD3 [lysosome] | several | - | - | -
MAR12122: Transport of Gd3, Lysosomal | GD3 [lysosome] → GD3 [cytosol] | several | - | - | -
MAR12123: Transport of Gd3, Mitochondrial | GD3 [cytosol] → GD3 [mitochondria] | several | - | - | -
MAR12057: Ganglioside Gm1 Endocytosis | Ganglioside Gm1 [extracellular] → Ganglioside Gm1 [Golgi apparatus] | several | - | - | -
MAR12058: Ganglioside Gm1 Endocytosis | Ganglioside Gm1 [extracellular] → Ganglioside Gm1 [lysosome] | several | - | - | -
MAR12059: Ganglioside Gm2 Endocytosis | GM2 [extracellular] → GM2 [Golgi apparatus] | several | - | - | -
MAR12060: Ganglioside Gm2 Endocytosis | GM2 [extracellular] → GM2 [lysosome] | several | - | - | -
MAR12089: Ammonia Er Transport, Diffusion | NH4+ [cytosol] ⇌ NH4+ [endoplasmic reticulum] | several | - | - | -
MAR12090: Omega Hydroxy Testosterone Transport | 19-hydroxytestosterone [cytosol] ⇌ 19-hydroxytestosterone [endoplasmic reticulum] | several | - | - | -
MAR12091: transport of UDP-galactose (cytosol to nucleus) | UDP-galactose [cytosol] ⇌ UDP-galactose [nucleus] | several | - | - | -
MAR12092: UDPgalactose Transport, Endoplasmatic Reticulum | UDP-galactose [cytosol] → UDP-galactose [endoplasmic reticulum] | several | - | - | -
MAR12093: Fatty Acid Intracellular Transport, Mitochondrial | (9Z,12Z,15Z,18Z)-tetracosatetraenoyl-CoA [cytosol] ⇌ (9Z,12Z,15Z,18Z)-tetracosatetraenoyl-CoA [mitochondria] | several | - | - | -
MAR12094: Fatty Acid Intracellular Transport, Mitochondrial | (6Z,9Z,12Z,15Z,18Z)-tetracosapentaenoyl-CoA [cytosol] ⇌ (6Z,9Z,12Z,15Z,18Z)-tetracosapentaenoyl-CoA [mitochondria] | several | - | - | -
MAR12095: Fatty Acid Intracellular Transport, Mitochondrial | (9Z,12Z,15Z,18Z,21Z)-tetracosapentaenoyl-CoA [cytosol] ⇌ (9Z,12Z,15Z,18Z,21Z)-tetracosapentaenoyl-CoA [mitochondria] | several | - | - | -
MAR12098: Phytoceramide Transport, Golgi Apparatus | Phytoceramide [cytosol] → Phytoceramide [Golgi apparatus] | several | - | - | -
MAR12099: Phytoceramide Transport, Endoplasmatic Reticulum | Phytoceramide [cytosol] → Phytoceramide [endoplasmic reticulum] | several | - | - | -
MAR12102: transport of sphingosine (cytosol to nucleus) | sphingosine [cytosol] ⇌ sphingosine [nucleus] | several | - | - | 29937227, 32530796
MAR12103: Sphingosine Intracellular Transport | sphingosine [cytosol] ⇌ sphingosine [Golgi apparatus] | several | - | - | -
MAR12107: Dihydroceramide Transport, Golgi Apparatus | dihydroceramide pool [cytosol] → dihydroceramide pool [Golgi apparatus] | several | - | - | -
MAR12108: Dihydroceramide Transport, Endoplasmatic Reticulum | dihydroceramide pool [cytosol] → dihydroceramide pool [endoplasmic reticulum] | several | - | - | -
MAR12109: Phytosphingosine Transport, from Golgi to Cytosol (Flippase?) | phytosphingosine [Golgi apparatus] → phytosphingosine [cytosol] | several | - | - | -
MAR12110: Phytosphingosine Transport, from Er to Cytosol (Flippase?) | phytosphingosine [endoplasmic reticulum] → phytosphingosine [cytosol] | several | - | - | -
MAR12113: Transport of 3, 4-Dihydroxyphenylethanol via Passive Diffusion | 3,4-Dihydroxyphenylethanol [extracellular] ⇌ 3,4-Dihydroxyphenylethanol [cytosol] | several | - | - | -
MAR12115: Galactocerebroside Intracellular Transport | D-galactosyl-N-acylsphingosine [cytosol] ⇌ D-galactosyl-N-acylsphingosine [endoplasmic reticulum] | several | - | - | -
MAR12116: transport of D-galactosyl-N-acylsphingosine (cytosol to nucleus) | D-galactosyl-N-acylsphingosine [cytosol] ⇌ D-galactosyl-N-acylsphingosine [nucleus] | several | - | - | 29937227, 32530796
MAR12117: transport of ceramide pool (cytosol to nucleus) | ceramide pool [cytosol] ⇌ ceramide pool [nucleus] | several | - | - | 29937227, 32530796
MAR12118: Transport of Gd1A | GD1a [Golgi apparatus] → GD1a [cytosol] | several | - | - | -
MAR12119: transport of GD1a (cytosol to nucleus) | GD1a [cytosol] ⇌ GD1a [nucleus] | several | - | - | 29937227, 32530796
MAR12120: ADP/ATP Transporter, Golgi | ADP [Golgi apparatus] + ATP [cytosol] → ADP [cytosol] + ATP [Golgi apparatus] | several | - | - | -
MAR12121: Transport of Gd1B | GD1b [cytosol] ⇌ GD1b [lysosome] | several | - | - | -
MAR12124: Adenosine 3', 5'-Bisphosphate Lysosome Transport | PAP [lysosome] → PAP [cytosol] | several | - | - | -
MAR12169: Glucuronidated bile acid excretion (CA-24G) | ATP [cytosol] + H2O [cytosol] + Cholic acid-24glucuronide, CA-24G [cytosol] → ADP [cytosol] + H+ [cytosol] + Pi [cytosol] + Cholic acid-24glucuronide, CA-24G [extracellular] | several | - | ABCC2 or ABCC3 or ABCG2 | 10529008, 25210150
MAR12170: Glucuronidated Compound Transport (CA-24G) | Cholic acid-24glucuronide, CA-24G [cytosol] ⇌ Cholic acid-24glucuronide, CA-24G [endoplasmic reticulum] | several | - | - | -
MAR12176: Glucuronidated bile acid excretion (CDCA-24G) | ATP [cytosol] + H2O [cytosol] + Chenodeoxycholic acid-24glucuronide, CDCA-24G [cytosol] → ADP [cytosol] + H+ [cytosol] + Pi [cytosol] + Chenodeoxycholic acid-24glucuronide, CDCA-24G [extracellular] | several | - | ABCC2 or ABCB11 or ABCC3 or ABCG2 | 10529008, 25210150
MAR12177: Glucuronidated Compound Transport (CDCA-24G) | Chenodeoxycholic acid-24glucuronide, CDCA-24G [cytosol] ⇌ Chenodeoxycholic acid-24glucuronide, CDCA-24G [endoplasmic reticulum] | several | - | - | -
MAR12180: Glucuronidated bile acid excretion (CDCA-3G) | ATP [cytosol] + H2O [cytosol] + Chenodeoxycholic acid-3glucuronide, CDCA-3G [cytosol] → ADP [cytosol] + H+ [cytosol] + Pi [cytosol] + Chenodeoxycholic acid-3glucuronide, CDCA-3G [extracellular] | several | - | ABCC2 or ABCB11 or ABCC3 or ABCG2 | 10529008, 25210150
MAR12181: Glucuronidated Compound Transport (CDCA-3G) | Chenodeoxycholic acid-3glucuronide, CDCA-3G [cytosol] ⇌ Chenodeoxycholic acid-3glucuronide, CDCA-3G [endoplasmic reticulum] | several | - | - | -
MAR12189: Glucuronidated bile acid excretion (DCA-24g) | ATP [cytosol] + H2O [cytosol] + Deoxycholic acid-24glucuronide, CDA-24G [cytosol] → ADP [cytosol] + H+ [cytosol] + Pi [cytosol] + Deoxycholic acid-24glucuronide, CDA-24G [extracellular] | several | - | ABCC2 or ABCB11 or ABCC3 or ABCG2 | 10529008, 25210150
MAR12190: Glucuronidated Compound Transport (DCA-24g) | Deoxycholic acid-24glucuronide, CDA-24G [cytosol] ⇌ Deoxycholic acid-24glucuronide, CDA-24G [endoplasmic reticulum] | several | - | - | -
MAR12193: Glucuronidated bile acid excretion (DCA-3G) | ATP [cytosol] + H2O [cytosol] + Deoxycholic acid-3glucuronide, CDA-3G [cytosol] → ADP [cytosol] + H+ [cytosol] + Pi [cytosol] + Deoxycholic acid-3glucuronide, CDA-3G [extracellular] | several | - | ABCC2 or ABCB11 or ABCC3 or ABCG2 | 10529008, 25210150
MAR12194: Glucuronidated Compound Transport (DCA-3G) | Deoxycholic acid-3glucuronide, CDA-3G [cytosol] ⇌ Deoxycholic acid-3glucuronide, CDA-3G [endoplasmic reticulum] | several | - | - | -
MAR12248: Glucuronidated bile acid excretion (HCA-24G) | ATP [cytosol] + H2O [cytosol] + Hyocholic acid-24glucuronide, HCA-24G [cytosol] → ADP [cytosol] + H+ [cytosol] + Pi [cytosol] + Hyocholic acid-24glucuronide, HCA-24G [extracellular] | several | - | ABCC2 or ABCB11 or ABCC3 or ABCG2 | 10529008, 25210150
MAR12249: Glucuronidated Compound Transport (HCA-24G) | Hyocholic acid-24glucuronide, HCA-24G [cytosol] ⇌ Hyocholic acid-24glucuronide, HCA-24G [endoplasmic reticulum] | several | - | - | -
MAR12252: Glucuronidated bile acid excretion (HCA-6G) | ATP [cytosol] + H2O [cytosol] + Hyocholic acid-6glucuronide, HCA-6G [cytosol] → ADP [cytosol] + H+ [cytosol] + Pi [cytosol] + Hyocholic acid-6glucuronide, HCA-6G [extracellular] | several | - | ABCC2 or ABCB11 or ABCC3 or ABCG2 | 10529008, 25210150
MAR12253: Glucuronidated Compound Transport (HCA-6G) | Hyocholic acid-6glucuronide, HCA-6G [cytosol] ⇌ Hyocholic acid-6glucuronide, HCA-6G [endoplasmic reticulum] | several | - | - | -
MAR12256: Glucuronidated bile acid excretion (HDCA-24G) | ATP [cytosol] + H2O [cytosol] + Hyodeoxycholic acid-24glucuronide, HDCA-24G [cytosol] → ADP [cytosol] + H+ [cytosol] + Pi [cytosol] + Hyodeoxycholic acid-24glucuronide, HDCA-24G [extracellular] | several | - | ABCC2 or ABCB11 or ABCC3 or ABCG2 | 10529008, 25210150
MAR12257: Glucuronidated Compound Transport (HDCA-24G) | Hyodeoxycholic acid-24glucuronide, HDCA-24G [cytosol] ⇌ Hyodeoxycholic acid-24glucuronide, HDCA-24G [endoplasmic reticulum] | several | - | - | -
MAR12260: Glucuronidated bile acid excretion (HDCA-6G) | ATP [cytosol] + H2O [cytosol] + Hyodeoxycholic acid-6glucuronide, HDCA-6G [cytosol] → ADP [cytosol] + H+ [cytosol] + Pi [cytosol] + Hyodeoxycholic acid-6glucuronide, HDCA-6G [extracellular] | several | - | ABCC2 or ABCB11 or ABCC3 or ABCG2 | 10529008, 25210150
MAR12261: Glucuronidated Compound Transport (HDCA-6G) | Hyodeoxycholic acid-6glucuronide, HDCA-6G [cytosol] ⇌ Hyodeoxycholic acid-6glucuronide, HDCA-6G [endoplasmic reticulum] | several | - | - | -
MAR12274: Glucuronidated bile acid excretion (LCA-24G) | ATP [cytosol] + H2O [cytosol] + Lithocholic acid-24glucuronide, CDCA-24G [cytosol] → ADP [cytosol] + H+ [cytosol] + Pi [cytosol] + Lithocholic acid-24glucuronide, CDCA-24G [extracellular] | several | - | ABCC2 or ABCB11 or ABCC3 or ABCG2 | 10529008, 25210150
MAR12275: Glucuronidated Compound Transport (LCA-24G) | Lithocholic acid-24glucuronide, CDCA-24G [cytosol] ⇌ Lithocholic acid-24glucuronide, CDCA-24G [endoplasmic reticulum] | several | - | - | -
MAR12278: Glucuronidated bile acid excretion (LCA-3G) | ATP [cytosol] + H2O [cytosol] + Lithocholic acid-3glucuronide, CDCA-3G [cytosol] → ADP [cytosol] + H+ [cytosol] + Pi [cytosol] + Lithocholic acid-3glucuronide, CDCA-3G [extracellular] | several | - | ABCC2 or ABCB11 or ABCC3 or ABCG2 | 10529008, 25210150
MAR12279: Glucuronidated Compound Transport (LCA-3G) | Lithocholic acid-3glucuronide, CDCA-3G [cytosol] ⇌ Lithocholic acid-3glucuronide, CDCA-3G [endoplasmic reticulum] | several | - | - | -
MAR12283: Bile salt transport (hyodeoxycholic acid) | hyodeoxycholate [cytosol] ⇌ hyodeoxycholate [endoplasmic reticulum] | several | - | - | 15975683
MAR13029: 1A25HVITD2tm | 1-alpha,25-dihydroxyvitamin D2 [mitochondria] ⇌ 1-alpha,25-dihydroxyvitamin D2 [cytosol] | several | - | - | -
MAR13028: 1A25HVITD2t | 1-alpha,25-dihydroxyvitamin D2 [cytosol] ⇌ 1-alpha,25-dihydroxyvitamin D2 [extracellular] | several | - | - | -
MAR13076: GLACtm | D-glucurono-6,3-lactone [cytosol] ⇌ D-glucurono-6,3-lactone [mitochondria] | several | - | - | -
MAR13079: PIt2mi | H+ [inner mitochondria] + Pi [inner mitochondria] → H+ [mitochondria] + Pi [mitochondria] | several | - | SLC25A3 | -
MAR13080: Htmi | H+ [inner mitochondria] → H+ [mitochondria] | several | - | SLC25A14 or UCP1 or SLC25A27 or UCP3 or UCP2 | -
MAR13084: transport of dAMP (cytosol to nucleus) | dAMP [cytosol] ⇌ dAMP [nucleus] | several | - | - | -
MAR13086: transport of RNA (cytosol to nucleus) | RNA [nucleus] → RNA [cytosol] | several | - | NUP160 and TPR and NDC1 and NUP133 and NUP37 and SEH1L and NUP50 and NUP188 and RAE1 and NUP93 and NUP88 and NUP98 and NUP107 and NUP155 and GLE1 and NUP43 and NUP153 and NUP85 and NUP214 and NUP210 and NUP42 and NUP54 and NUP58 and RANBP2 and AHCTF1 and NUP205 and SEC13 and DDX19B and NUP35 and POM121 and NUP62 | 25836925
MAR20113 | MAM00185c [cytosol] ⇌ MAM00185m [mitochondria] | several | - | - | -
MAR20115 | AMP [cytosol] ⇌ AMP [peroxisome] | several | - | SLC25A17 | 22185573
MAR20116 | ADP [cytosol] ⇌ ADP [peroxisome] | several | - | SLC25A17 | 22185573
MAR20118 | CoA [peroxisome] + FMN [cytosol] ⇌ CoA [cytosol] + FMN [peroxisome] | several | - | SLC25A17 | 22185573
MAR20119 | FAD [peroxisome] + FMN [cytosol] ⇌ FAD [cytosol] + FMN [peroxisome] | several | - | SLC25A17 | 22185573
MAR20120 | FMN [cytosol] + NAD+ [peroxisome] ⇌ FMN [peroxisome] + NAD+ [cytosol] | several | - | SLC25A17 | 22185573
MAR20121 | AMP [peroxisome] + FMN [cytosol] ⇌ AMP [cytosol] + FMN [peroxisome] | several | - | SLC25A17 | 22185573
MAR20122 | ADP [peroxisome] + FMN [cytosol] ⇌ ADP [cytosol] + FMN [peroxisome] | several | - | SLC25A17 | 22185573
MAR20123 | CoA [peroxisome] + FAD [cytosol] ⇌ CoA [cytosol] + FAD [peroxisome] | several | - | SLC25A17 | 22185573
MAR20124 | FAD [cytosol] + NAD+ [peroxisome] ⇌ FAD [peroxisome] + NAD+ [cytosol] | several | - | SLC25A17 | 22185573
MAR20125 | AMP [peroxisome] + FAD [cytosol] ⇌ AMP [cytosol] + FAD [peroxisome] | several | - | SLC25A17 | 22185573
MAR20126 | ADP [peroxisome] + FAD [cytosol] ⇌ ADP [cytosol] + FAD [peroxisome] | several | - | SLC25A17 | 22185573
MAR20127 | CoA [peroxisome] + NAD+ [cytosol] ⇌ CoA [cytosol] + NAD+ [peroxisome] | several | - | SLC25A17 | 22185573
MAR20128 | AMP [peroxisome] + NAD+ [cytosol] ⇌ AMP [cytosol] + NAD+ [peroxisome] | several | - | SLC25A17 | 22185573
MAR20129 | ADP [peroxisome] + NAD+ [cytosol] ⇌ ADP [cytosol] + NAD+ [peroxisome] | several | - | SLC25A17 | 22185573
MAR20130 | AMP [cytosol] + CoA [peroxisome] ⇌ AMP [peroxisome] + CoA [cytosol] | several | - | SLC25A17 | 22185573
MAR20131 | ADP [cytosol] + CoA [peroxisome] ⇌ ADP [peroxisome] + CoA [cytosol] | several | - | SLC25A17 | 22185573
MAR20165 | GTP [cytosol] ⇌ GTP [mitochondria] | several | - | SLC25A36 or SLC25A33 | 25320081
MAR20179: Transport (ATP-Dependent) into Extracellular Space | (2R)-pristanic acid [cytosol] + ATP [cytosol] + H2O [cytosol] → (2R)-pristanic acid [extracellular] + ADP [cytosol] + H+ [cytosol] + Pi [cytosol] | several | - | - | 9831619, 5555776, 23104810
MAR20188: Export of 5'-deoxyadenosine from mitochondria | 5-deoxyadenosine [mitochondria] ⇌ 5-deoxyadenosine [cytosol] | several | - | - | 34126623
MAR09637: transport of 5-deoxyadenosine (cytosol to extracellular) | 5-deoxyadenosine [cytosol] ⇌ 5-deoxyadenosine [extracellular] | several | - | - | -
MAR20195: Transport of 1,2-D-glucosyl-5-D-(galactosyloxy)-L-lysine-procollagen (Cytosol to Extracellular) | 1,2-D-glucosyl-5-D-(galactosyloxy)-L-lysine-procollagen [cytosol] → 1,2-D-glucosyl-5-D-(galactosyloxy)-L-lysine-procollagen [extracellular] | several | - | - | 7982970, 20470363
MAR20201: (S)-dihydroorotate transport, cytosol to extracellular | (S)-dihydroorotate [cytosol] ⇌ (S)-dihydroorotate [extracellular] | several | - | - | 30643150
MAR00018: transport of cholesterol (cytosol to extracellular) | cholesterol [cytosol] ⇌ cholesterol [extracellular] | several | - | NPC1L1 | -
MAR00093: Biotin Reversible Transport via Proton Symport, Mitochondria | biotin [cytosol] + H+ [cytosol] ⇌ biotin [mitochondria] + H+ [mitochondria] | several | 3.5.1.12 | SLC16A1 | 12949353, 15121743, 16011464